modelPP_BGL (edkerk/pcSecYeastSpecies): Reactions with no subsystem (part 82 of 122)
Organism: Komagataella phaffii GS115
18080 reactions and 849 genes.

- 450 H2O + 225 ATP + 225 GTP + 4 L-Tyrosyl-tRNA(Tyr) + 9 L-Alanyl-tRNA(Ala) + 10 L-Arginyl-tRNA(Arg) + 6 L-Asparaginyl-tRNA(Asn) + L-Cysteinyl-tRNA(Cys) + 2 Glycyl-tRNA(Gly) + 3 L-Histidyl-tRNA(His) + 10 L-Isoleucyl-tRNA(Ile) + 5 L-Leucyl-tRNA(Leu) + 10 L-Lysine-tRNA (Lys) + 2 L-Methionyl-tRNA (Met) + 5 L-Phenylalanyl-tRNA(Phe) + 10 L-Prolyl-tRNA(Pro) + 9 L-Seryl-tRNA(Ser) + 3 L-Threonyl-tRNA(Thr) + L-Tryptophanyl-tRNA(Trp) + 7 L-Valyl-tRNA(Val) + 6 L-Aspartyl-tRNA(Asp) + 9 L-Glutamyl-tRNA(Glu) → 450 H+ + 450 Phosphate + 225 ADP + 225 GDP + 4 tRNA(Tyr) + 9 tRNA(Ala) + 10 tRNA(Arg) + 6 tRNA(Asn) + tRNA(Cys) + 2 tRNA(Gly) + 3 tRNA(His) + 10 tRNA(Ile) + 5 tRNA(Leu) + 10 tRNA(Lys) + 2 tRNA(Met) + 5 tRNA(Phe) + 10 tRNA(Pro) + 9 tRNA(Ser) + 3 tRNA(Thr) + tRNA(Trp) + 7 tRNA(Val) + 6 tRNA(Asp) + 9 tRNA (Glu) + PAS_chr1-4_0039_peptide in the cytoplasm. r_PAS_chr1-4_0039_peptide_translation, no gene assigned.
- 1198 H2O + 599 ATP + 599 GTP + 8 L-Tyrosyl-tRNA(Tyr) + 11 L-Alanyl-tRNA(Ala) + 9 L-Arginyl-tRNA(Arg) + 19 L-Asparaginyl-tRNA(Asn) + 2 L-Cysteinyl-tRNA(Cys) + 15 L-Glutaminyl-tRNA(Gln) + 18 Glycyl-tRNA(Gly) + 7 L-Histidyl-tRNA(His) + 23 L-Isoleucyl-tRNA(Ile) + 21 L-Leucyl-tRNA(Leu) + 19 L-Lysine-tRNA (Lys) + 3 L-Methionyl-tRNA (Met) + 14 L-Phenylalanyl-tRNA(Phe) + 16 L-Prolyl-tRNA(Pro) + 18 L-Seryl-tRNA(Ser) + 18 L-Threonyl-tRNA(Thr) + 9 L-Tryptophanyl-tRNA(Trp) + 28 L-Valyl-tRNA(Val) + 20 L-Aspartyl-tRNA(Asp) + 21 L-Glutamyl-tRNA(Glu) → 1198 H+ + 1198 Phosphate + 599 ADP + 599 GDP + 8 tRNA(Tyr) + 11 tRNA(Ala) + 9 tRNA(Arg) + 19 tRNA(Asn) + 2 tRNA(Cys) + 15 tRNA(Gln) + 18 tRNA(Gly) + 7 tRNA(His) + 23 tRNA(Ile) + 21 tRNA(Leu) + 19 tRNA(Lys) + 3 tRNA(Met) + 14 tRNA(Phe) + 16 tRNA(Pro) + 18 tRNA(Ser) + 18 tRNA(Thr) + 9 tRNA(Trp) + 28 tRNA(Val) + 20 tRNA(Asp) + 21 tRNA (Glu) + PAS_chr1-4_0042_peptide in the cytoplasm. r_PAS_chr1-4_0042_peptide_translation, no gene assigned.
- 3770 H2O + 1885 ATP + 1885 GTP + 22 L-Tyrosyl-tRNA(Tyr) + 69 L-Alanyl-tRNA(Ala) + 59 L-Arginyl-tRNA(Arg) + 43 L-Asparaginyl-tRNA(Asn) + 16 L-Cysteinyl-tRNA(Cys) + 36 L-Glutaminyl-tRNA(Gln) + 72 Glycyl-tRNA(Gly) + 18 L-Histidyl-tRNA(His) + 76 L-Isoleucyl-tRNA(Ile) + 74 L-Leucyl-tRNA(Leu) + 44 L-Lysine-tRNA (Lys) + 20 L-Methionyl-tRNA (Met) + 40 L-Phenylalanyl-tRNA(Phe) + 35 L-Prolyl-tRNA(Pro) + 91 L-Seryl-tRNA(Ser) + 48 L-Threonyl-tRNA(Thr) + 10 L-Tryptophanyl-tRNA(Trp) + 61 L-Valyl-tRNA(Val) + 53 L-Aspartyl-tRNA(Asp) + 55 L-Glutamyl-tRNA(Glu) → 3770 H+ + 3770 Phosphate + 1885 ADP + 1885 GDP + 22 tRNA(Tyr) + 69 tRNA(Ala) + 59 tRNA(Arg) + 43 tRNA(Asn) + 16 tRNA(Cys) + 36 tRNA(Gln) + 72 tRNA(Gly) + 18 tRNA(His) + 76 tRNA(Ile) + 74 tRNA(Leu) + 44 tRNA(Lys) + 20 tRNA(Met) + 40 tRNA(Phe) + 35 tRNA(Pro) + 91 tRNA(Ser) + 48 tRNA(Thr) + 10 tRNA(Trp) + 61 tRNA(Val) + 53 tRNA(Asp) + 55 tRNA (Glu) + PAS_chr1-4_0047_peptide in the cytoplasm. r_PAS_chr1-4_0047_peptide_translation, no gene assigned.
- 1454 H2O + 727 ATP + 727 GTP + 8 L-Tyrosyl-tRNA(Tyr) + 30 L-Alanyl-tRNA(Ala) + 9 L-Arginyl-tRNA(Arg) + 22 L-Asparaginyl-tRNA(Asn) + 9 L-Glutaminyl-tRNA(Gln) + 27 Glycyl-tRNA(Gly) + 4 L-Histidyl-tRNA(His) + 27 L-Isoleucyl-tRNA(Ile) + 36 L-Leucyl-tRNA(Leu) + 24 L-Lysine-tRNA (Lys) + 2 L-Methionyl-tRNA (Met) + 21 L-Phenylalanyl-tRNA(Phe) + 18 L-Prolyl-tRNA(Pro) + 40 L-Seryl-tRNA(Ser) + 15 L-Threonyl-tRNA(Thr) + 2 L-Tryptophanyl-tRNA(Trp) + 28 L-Valyl-tRNA(Val) + 22 L-Aspartyl-tRNA(Asp) + 19 L-Glutamyl-tRNA(Glu) → 1454 H+ + 1454 Phosphate + 727 ADP + 727 GDP + 8 tRNA(Tyr) + 30 tRNA(Ala) + 9 tRNA(Arg) + 22 tRNA(Asn) + 9 tRNA(Gln) + 27 tRNA(Gly) + 4 tRNA(His) + 27 tRNA(Ile) + 36 tRNA(Leu) + 24 tRNA(Lys) + 2 tRNA(Met) + 21 tRNA(Phe) + 18 tRNA(Pro) + 40 tRNA(Ser) + 15 tRNA(Thr) + 2 tRNA(Trp) + 28 tRNA(Val) + 22 tRNA(Asp) + 19 tRNA (Glu) + PAS_chr1-4_0049_peptide in the cytoplasm. r_PAS_chr1-4_0049_peptide_translation, no gene assigned.
- 1686 H2O + 843 ATP + 843 GTP + 28 L-Tyrosyl-tRNA(Tyr) + 20 L-Alanyl-tRNA(Ala) + 17 L-Arginyl-tRNA(Arg) + 23 L-Asparaginyl-tRNA(Asn) + 5 L-Cysteinyl-tRNA(Cys) + 16 L-Glutaminyl-tRNA(Gln) + 19 Glycyl-tRNA(Gly) + 11 L-Histidyl-tRNA(His) + 22 L-Isoleucyl-tRNA(Ile) + 26 L-Leucyl-tRNA(Leu) + 32 L-Lysine-tRNA (Lys) + 16 L-Methionyl-tRNA (Met) + 30 L-Phenylalanyl-tRNA(Phe) + 15 L-Prolyl-tRNA(Pro) + 26 L-Seryl-tRNA(Ser) + 26 L-Threonyl-tRNA(Thr) + 13 L-Tryptophanyl-tRNA(Trp) + 21 L-Valyl-tRNA(Val) + 30 L-Aspartyl-tRNA(Asp) + 25 L-Glutamyl-tRNA(Glu) → 1686 H+ + 1686 Phosphate + 843 ADP + 843 GDP + 28 tRNA(Tyr) + 20 tRNA(Ala) + 17 tRNA(Arg) + 23 tRNA(Asn) + 5 tRNA(Cys) + 16 tRNA(Gln) + 19 tRNA(Gly) + 11 tRNA(His) + 22 tRNA(Ile) + 26 tRNA(Leu) + 32 tRNA(Lys) + 16 tRNA(Met) + 30 tRNA(Phe) + 15 tRNA(Pro) + 26 tRNA(Ser) + 26 tRNA(Thr) + 13 tRNA(Trp) + 21 tRNA(Val) + 30 tRNA(Asp) + 25 tRNA (Glu) + PAS_chr1-4_0050_peptide in the cytoplasm. r_PAS_chr1-4_0050_peptide_translation, no gene assigned.
- 2746 H2O + 1373 ATP + 1373 GTP + 35 L-Tyrosyl-tRNA(Tyr) + 34 L-Alanyl-tRNA(Ala) + 30 L-Arginyl-tRNA(Arg) + 26 L-Asparaginyl-tRNA(Asn) + 8 L-Cysteinyl-tRNA(Cys) + 18 L-Glutaminyl-tRNA(Gln) + 56 Glycyl-tRNA(Gly) + 20 L-Histidyl-tRNA(His) + 38 L-Isoleucyl-tRNA(Ile) + 62 L-Leucyl-tRNA(Leu) + 50 L-Lysine-tRNA (Lys) + 17 L-Methionyl-tRNA (Met) + 29 L-Phenylalanyl-tRNA(Phe) + 35 L-Prolyl-tRNA(Pro) + 52 L-Seryl-tRNA(Ser) + 33 L-Threonyl-tRNA(Thr) + 5 L-Tryptophanyl-tRNA(Trp) + 51 L-Valyl-tRNA(Val) + 35 L-Aspartyl-tRNA(Asp) + 52 L-Glutamyl-tRNA(Glu) → 2746 H+ + 2746 Phosphate + 1373 ADP + 1373 GDP + 35 tRNA(Tyr) + 34 tRNA(Ala) + 30 tRNA(Arg) + 26 tRNA(Asn) + 8 tRNA(Cys) + 18 tRNA(Gln) + 56 tRNA(Gly) + 20 tRNA(His) + 38 tRNA(Ile) + 62 tRNA(Leu) + 50 tRNA(Lys) + 17 tRNA(Met) + 29 tRNA(Phe) + 35 tRNA(Pro) + 52 tRNA(Ser) + 33 tRNA(Thr) + 5 tRNA(Trp) + 51 tRNA(Val) + 35 tRNA(Asp) + 52 tRNA (Glu) + PAS_chr1-4_0058_peptide in the cytoplasm. r_PAS_chr1-4_0058_peptide_translation, no gene assigned.
- 2054 H2O + 1027 ATP + 1027 GTP + 21 L-Tyrosyl-tRNA(Tyr) + 21 L-Alanyl-tRNA(Ala) + 19 L-Arginyl-tRNA(Arg) + 20 L-Asparaginyl-tRNA(Asn) + 10 L-Cysteinyl-tRNA(Cys) + 18 L-Glutaminyl-tRNA(Gln) + 30 Glycyl-tRNA(Gly) + 11 L-Histidyl-tRNA(His) + 37 L-Isoleucyl-tRNA(Ile) + 54 L-Leucyl-tRNA(Leu) + 32 L-Lysine-tRNA (Lys) + 9 L-Methionyl-tRNA (Met) + 26 L-Phenylalanyl-tRNA(Phe) + 23 L-Prolyl-tRNA(Pro) + 45 L-Seryl-tRNA(Ser) + 39 L-Threonyl-tRNA(Thr) + 6 L-Tryptophanyl-tRNA(Trp) + 40 L-Valyl-tRNA(Val) + 22 L-Aspartyl-tRNA(Asp) + 30 L-Glutamyl-tRNA(Glu) → 2054 H+ + 2054 Phosphate + 1027 ADP + 1027 GDP + 21 tRNA(Tyr) + 21 tRNA(Ala) + 19 tRNA(Arg) + 20 tRNA(Asn) + 10 tRNA(Cys) + 18 tRNA(Gln) + 30 tRNA(Gly) + 11 tRNA(His) + 37 tRNA(Ile) + 54 tRNA(Leu) + 32 tRNA(Lys) + 9 tRNA(Met) + 26 tRNA(Phe) + 23 tRNA(Pro) + 45 tRNA(Ser) + 39 tRNA(Thr) + 6 tRNA(Trp) + 40 tRNA(Val) + 22 tRNA(Asp) + 30 tRNA (Glu) + PAS_chr1-4_0064_peptide in the cytoplasm. r_PAS_chr1-4_0064_peptide_translation, no gene assigned.
- 898 H2O + 449 ATP + 449 GTP + 9 L-Tyrosyl-tRNA(Tyr) + 15 L-Alanyl-tRNA(Ala) + 7 L-Arginyl-tRNA(Arg) + 15 L-Asparaginyl-tRNA(Asn) + 10 L-Glutaminyl-tRNA(Gln) + 14 Glycyl-tRNA(Gly) + 7 L-Histidyl-tRNA(His) + 11 L-Isoleucyl-tRNA(Ile) + 21 L-Leucyl-tRNA(Leu) + 18 L-Lysine-tRNA (Lys) + 2 L-Methionyl-tRNA (Met) + 9 L-Phenylalanyl-tRNA(Phe) + 9 L-Prolyl-tRNA(Pro) + 22 L-Seryl-tRNA(Ser) + 10 L-Threonyl-tRNA(Thr) + 6 L-Tryptophanyl-tRNA(Trp) + 15 L-Valyl-tRNA(Val) + 8 L-Aspartyl-tRNA(Asp) + 16 L-Glutamyl-tRNA(Glu) → 898 H+ + 898 Phosphate + 449 ADP + 449 GDP + 9 tRNA(Tyr) + 15 tRNA(Ala) + 7 tRNA(Arg) + 15 tRNA(Asn) + 10 tRNA(Gln) + 14 tRNA(Gly) + 7 tRNA(His) + 11 tRNA(Ile) + 21 tRNA(Leu) + 18 tRNA(Lys) + 2 tRNA(Met) + 9 tRNA(Phe) + 9 tRNA(Pro) + 22 tRNA(Ser) + 10 tRNA(Thr) + 6 tRNA(Trp) + 15 tRNA(Val) + 8 tRNA(Asp) + 16 tRNA (Glu) + PAS_chr1-4_0071_peptide in the cytoplasm. r_PAS_chr1-4_0071_peptide_translation, no gene assigned.
- 3022 H2O + 1511 ATP + 1511 GTP + 25 L-Tyrosyl-tRNA(Tyr) + 43 L-Alanyl-tRNA(Ala) + 38 L-Arginyl-tRNA(Arg) + 52 L-Asparaginyl-tRNA(Asn) + 12 L-Cysteinyl-tRNA(Cys) + 28 L-Glutaminyl-tRNA(Gln) + 39 Glycyl-tRNA(Gly) + 13 L-Histidyl-tRNA(His) + 42 L-Isoleucyl-tRNA(Ile) + 77 L-Leucyl-tRNA(Leu) + 45 L-Lysine-tRNA (Lys) + 10 L-Methionyl-tRNA (Met) + 41 L-Phenylalanyl-tRNA(Phe) + 29 L-Prolyl-tRNA(Pro) + 66 L-Seryl-tRNA(Ser) + 54 L-Threonyl-tRNA(Thr) + 8 L-Tryptophanyl-tRNA(Trp) + 32 L-Valyl-tRNA(Val) + 51 L-Aspartyl-tRNA(Asp) + 50 L-Glutamyl-tRNA(Glu) → 3022 H+ + 3022 Phosphate + 1511 ADP + 1511 GDP + 25 tRNA(Tyr) + 43 tRNA(Ala) + 38 tRNA(Arg) + 52 tRNA(Asn) + 12 tRNA(Cys) + 28 tRNA(Gln) + 39 tRNA(Gly) + 13 tRNA(His) + 42 tRNA(Ile) + 77 tRNA(Leu) + 45 tRNA(Lys) + 10 tRNA(Met) + 41 tRNA(Phe) + 29 tRNA(Pro) + 66 tRNA(Ser) + 54 tRNA(Thr) + 8 tRNA(Trp) + 32 tRNA(Val) + 51 tRNA(Asp) + 50 tRNA (Glu) + PAS_chr1-4_0074_peptide in the cytoplasm. r_PAS_chr1-4_0074_peptide_translation, no gene assigned.
- 1662 H2O + 831 ATP + 831 GTP + 14 L-Tyrosyl-tRNA(Tyr) + 22 L-Alanyl-tRNA(Ala) + 15 L-Arginyl-tRNA(Arg) + 15 L-Asparaginyl-tRNA(Asn) + 5 L-Cysteinyl-tRNA(Cys) + 12 L-Glutaminyl-tRNA(Gln) + 41 Glycyl-tRNA(Gly) + 10 L-Histidyl-tRNA(His) + 23 L-Isoleucyl-tRNA(Ile) + 38 L-Leucyl-tRNA(Leu) + 27 L-Lysine-tRNA (Lys) + 10 L-Methionyl-tRNA (Met) + 23 L-Phenylalanyl-tRNA(Phe) + 27 L-Prolyl-tRNA(Pro) + 23 L-Seryl-tRNA(Ser) + 22 L-Threonyl-tRNA(Thr) + 9 L-Tryptophanyl-tRNA(Trp) + 29 L-Valyl-tRNA(Val) + 26 L-Aspartyl-tRNA(Asp) + 24 L-Glutamyl-tRNA(Glu) → 1662 H+ + 1662 Phosphate + 831 ADP + 831 GDP + 14 tRNA(Tyr) + 22 tRNA(Ala) + 15 tRNA(Arg) + 15 tRNA(Asn) + 5 tRNA(Cys) + 12 tRNA(Gln) + 41 tRNA(Gly) + 10 tRNA(His) + 23 tRNA(Ile) + 38 tRNA(Leu) + 27 tRNA(Lys) + 10 tRNA(Met) + 23 tRNA(Phe) + 27 tRNA(Pro) + 23 tRNA(Ser) + 22 tRNA(Thr) + 9 tRNA(Trp) + 29 tRNA(Val) + 26 tRNA(Asp) + 24 tRNA (Glu) + PAS_chr1-4_0075_peptide in the cytoplasm. r_PAS_chr1-4_0075_peptide_translation, no gene assigned.
- 2518 H2O + 1259 ATP + 1259 GTP + 29 L-Tyrosyl-tRNA(Tyr) + 33 L-Alanyl-tRNA(Ala) + 33 L-Arginyl-tRNA(Arg) + 32 L-Asparaginyl-tRNA(Asn) + 14 L-Cysteinyl-tRNA(Cys) + 20 L-Glutaminyl-tRNA(Gln) + 35 Glycyl-tRNA(Gly) + 19 L-Histidyl-tRNA(His) + 31 L-Isoleucyl-tRNA(Ile) + 52 L-Leucyl-tRNA(Leu) + 40 L-Lysine-tRNA (Lys) + 15 L-Methionyl-tRNA (Met) + 39 L-Phenylalanyl-tRNA(Phe) + 25 L-Prolyl-tRNA(Pro) + 36 L-Seryl-tRNA(Ser) + 37 L-Threonyl-tRNA(Thr) + 9 L-Tryptophanyl-tRNA(Trp) + 55 L-Valyl-tRNA(Val) + 37 L-Aspartyl-tRNA(Asp) + 38 L-Glutamyl-tRNA(Glu) → 2518 H+ + 2518 Phosphate + 1259 ADP + 1259 GDP + 29 tRNA(Tyr) + 33 tRNA(Ala) + 33 tRNA(Arg) + 32 tRNA(Asn) + 14 tRNA(Cys) + 20 tRNA(Gln) + 35 tRNA(Gly) + 19 tRNA(His) + 31 tRNA(Ile) + 52 tRNA(Leu) + 40 tRNA(Lys) + 15 tRNA(Met) + 39 tRNA(Phe) + 25 tRNA(Pro) + 36 tRNA(Ser) + 37 tRNA(Thr) + 9 tRNA(Trp) + 55 tRNA(Val) + 37 tRNA(Asp) + 38 tRNA (Glu) + PAS_chr1-4_0080_peptide in the cytoplasm. r_PAS_chr1-4_0080_peptide_translation, no gene assigned.
- 1998 H2O + 999 ATP + 999 GTP + 20 L-Tyrosyl-tRNA(Tyr) + 26 L-Alanyl-tRNA(Ala) + 26 L-Arginyl-tRNA(Arg) + 21 L-Asparaginyl-tRNA(Asn) + 6 L-Cysteinyl-tRNA(Cys) + 26 L-Glutaminyl-tRNA(Gln) + 39 Glycyl-tRNA(Gly) + 12 L-Histidyl-tRNA(His) + 31 L-Isoleucyl-tRNA(Ile) + 32 L-Leucyl-tRNA(Leu) + 39 L-Lysine-tRNA (Lys) + 4 L-Methionyl-tRNA (Met) + 24 L-Phenylalanyl-tRNA(Phe) + 10 L-Prolyl-tRNA(Pro) + 43 L-Seryl-tRNA(Ser) + 13 L-Threonyl-tRNA(Thr) + 16 L-Tryptophanyl-tRNA(Trp) + 36 L-Valyl-tRNA(Val) + 44 L-Aspartyl-tRNA(Asp) + 31 L-Glutamyl-tRNA(Glu) → 1998 H+ + 1998 Phosphate + 999 ADP + 999 GDP + 20 tRNA(Tyr) + 26 tRNA(Ala) + 26 tRNA(Arg) + 21 tRNA(Asn) + 6 tRNA(Cys) + 26 tRNA(Gln) + 39 tRNA(Gly) + 12 tRNA(His) + 31 tRNA(Ile) + 32 tRNA(Leu) + 39 tRNA(Lys) + 4 tRNA(Met) + 24 tRNA(Phe) + 10 tRNA(Pro) + 43 tRNA(Ser) + 13 tRNA(Thr) + 16 tRNA(Trp) + 36 tRNA(Val) + 44 tRNA(Asp) + 31 tRNA (Glu) + PAS_chr1-4_0082_peptide in the cytoplasm. r_PAS_chr1-4_0082_peptide_translation, no gene assigned.
- 1854 H2O + 927 ATP + 927 GTP + 19 L-Tyrosyl-tRNA(Tyr) + 28 L-Alanyl-tRNA(Ala) + 23 L-Arginyl-tRNA(Arg) + 23 L-Asparaginyl-tRNA(Asn) + 6 L-Cysteinyl-tRNA(Cys) + 19 L-Glutaminyl-tRNA(Gln) + 32 Glycyl-tRNA(Gly) + 11 L-Histidyl-tRNA(His) + 30 L-Isoleucyl-tRNA(Ile) + 51 L-Leucyl-tRNA(Leu) + 28 L-Lysine-tRNA (Lys) + 14 L-Methionyl-tRNA (Met) + 12 L-Phenylalanyl-tRNA(Phe) + 20 L-Prolyl-tRNA(Pro) + 35 L-Seryl-tRNA(Ser) + 19 L-Threonyl-tRNA(Thr) + 8 L-Tryptophanyl-tRNA(Trp) + 26 L-Valyl-tRNA(Val) + 29 L-Aspartyl-tRNA(Asp) + 30 L-Glutamyl-tRNA(Glu) → 1854 H+ + 1854 Phosphate + 927 ADP + 927 GDP + 19 tRNA(Tyr) + 28 tRNA(Ala) + 23 tRNA(Arg) + 23 tRNA(Asn) + 6 tRNA(Cys) + 19 tRNA(Gln) + 32 tRNA(Gly) + 11 tRNA(His) + 30 tRNA(Ile) + 51 tRNA(Leu) + 28 tRNA(Lys) + 14 tRNA(Met) + 12 tRNA(Phe) + 20 tRNA(Pro) + 35 tRNA(Ser) + 19 tRNA(Thr) + 8 tRNA(Trp) + 26 tRNA(Val) + 29 tRNA(Asp) + 30 tRNA (Glu) + PAS_chr1-4_0083_peptide in the cytoplasm. r_PAS_chr1-4_0083_peptide_translation, no gene assigned.
- 2502 H2O + 1251 ATP + 1251 GTP + 32 L-Tyrosyl-tRNA(Tyr) + 47 L-Alanyl-tRNA(Ala) + 21 L-Arginyl-tRNA(Arg) + 26 L-Asparaginyl-tRNA(Asn) + 12 L-Cysteinyl-tRNA(Cys) + 11 L-Glutaminyl-tRNA(Gln) + 40 Glycyl-tRNA(Gly) + 4 L-Histidyl-tRNA(His) + 45 L-Isoleucyl-tRNA(Ile) + 71 L-Leucyl-tRNA(Leu) + 27 L-Lysine-tRNA (Lys) + 23 L-Methionyl-tRNA (Met) + 36 L-Phenylalanyl-tRNA(Phe) + 42 L-Prolyl-tRNA(Pro) + 48 L-Seryl-tRNA(Ser) + 32 L-Threonyl-tRNA(Thr) + 10 L-Tryptophanyl-tRNA(Trp) + 40 L-Valyl-tRNA(Val) + 23 L-Aspartyl-tRNA(Asp) + 35 L-Glutamyl-tRNA(Glu) → 2502 H+ + 2502 Phosphate + 1251 ADP + 1251 GDP + 32 tRNA(Tyr) + 47 tRNA(Ala) + 21 tRNA(Arg) + 26 tRNA(Asn) + 12 tRNA(Cys) + 11 tRNA(Gln) + 40 tRNA(Gly) + 4 tRNA(His) + 45 tRNA(Ile) + 71 tRNA(Leu) + 27 tRNA(Lys) + 23 tRNA(Met) + 36 tRNA(Phe) + 42 tRNA(Pro) + 48 tRNA(Ser) + 32 tRNA(Thr) + 10 tRNA(Trp) + 40 tRNA(Val) + 23 tRNA(Asp) + 35 tRNA (Glu) + PAS_chr1-4_0090_peptide in the cytoplasm. r_PAS_chr1-4_0090_peptide_translation, no gene assigned.
- 3566 H2O + 1783 ATP + 1783 GTP + 36 L-Tyrosyl-tRNA(Tyr) + 25 L-Alanyl-tRNA(Ala) + 28 L-Arginyl-tRNA(Arg) + 60 L-Asparaginyl-tRNA(Asn) + 7 L-Cysteinyl-tRNA(Cys) + 29 L-Glutaminyl-tRNA(Gln) + 43 Glycyl-tRNA(Gly) + 21 L-Histidyl-tRNA(His) + 75 L-Isoleucyl-tRNA(Ile) + 114 L-Leucyl-tRNA(Leu) + 65 L-Lysine-tRNA (Lys) + 20 L-Methionyl-tRNA (Met) + 58 L-Phenylalanyl-tRNA(Phe) + 23 L-Prolyl-tRNA(Pro) + 72 L-Seryl-tRNA(Ser) + 42 L-Threonyl-tRNA(Thr) + 20 L-Tryptophanyl-tRNA(Trp) + 62 L-Valyl-tRNA(Val) + 45 L-Aspartyl-tRNA(Asp) + 46 L-Glutamyl-tRNA(Glu) → 3566 H+ + 3566 Phosphate + 1783 ADP + 1783 GDP + 36 tRNA(Tyr) + 25 tRNA(Ala) + 28 tRNA(Arg) + 60 tRNA(Asn) + 7 tRNA(Cys) + 29 tRNA(Gln) + 43 tRNA(Gly) + 21 tRNA(His) + 75 tRNA(Ile) + 114 tRNA(Leu) + 65 tRNA(Lys) + 20 tRNA(Met) + 58 tRNA(Phe) + 23 tRNA(Pro) + 72 tRNA(Ser) + 42 tRNA(Thr) + 20 tRNA(Trp) + 62 tRNA(Val) + 45 tRNA(Asp) + 46 tRNA (Glu) + PAS_chr1-4_0093_peptide in the cytoplasm. r_PAS_chr1-4_0093_peptide_translation, no gene assigned.
- 2226 H2O + 1113 ATP + 1113 GTP + 16 L-Tyrosyl-tRNA(Tyr) + 39 L-Alanyl-tRNA(Ala) + 34 L-Arginyl-tRNA(Arg) + 16 L-Asparaginyl-tRNA(Asn) + 2 L-Cysteinyl-tRNA(Cys) + 20 L-Glutaminyl-tRNA(Gln) + 31 Glycyl-tRNA(Gly) + 9 L-Histidyl-tRNA(His) + 30 L-Isoleucyl-tRNA(Ile) + 56 L-Leucyl-tRNA(Leu) + 47 L-Lysine-tRNA (Lys) + 11 L-Methionyl-tRNA (Met) + 31 L-Phenylalanyl-tRNA(Phe) + 24 L-Prolyl-tRNA(Pro) + 32 L-Seryl-tRNA(Ser) + 35 L-Threonyl-tRNA(Thr) + L-Tryptophanyl-tRNA(Trp) + 35 L-Valyl-tRNA(Val) + 31 L-Aspartyl-tRNA(Asp) + 56 L-Glutamyl-tRNA(Glu) → 2226 H+ + 2226 Phosphate + 1113 ADP + 1113 GDP + 16 tRNA(Tyr) + 39 tRNA(Ala) + 34 tRNA(Arg) + 16 tRNA(Asn) + 2 tRNA(Cys) + 20 tRNA(Gln) + 31 tRNA(Gly) + 9 tRNA(His) + 30 tRNA(Ile) + 56 tRNA(Leu) + 47 tRNA(Lys) + 11 tRNA(Met) + 31 tRNA(Phe) + 24 tRNA(Pro) + 32 tRNA(Ser) + 35 tRNA(Thr) + tRNA(Trp) + 35 tRNA(Val) + 31 tRNA(Asp) + 56 tRNA (Glu) + PAS_chr1-4_0095_peptide in the cytoplasm. r_PAS_chr1-4_0095_peptide_translation, no gene assigned.
- 1810 H2O + 905 ATP + 905 GTP + 17 L-Tyrosyl-tRNA(Tyr) + 25 L-Alanyl-tRNA(Ala) + 25 L-Arginyl-tRNA(Arg) + 37 L-Asparaginyl-tRNA(Asn) + 9 L-Cysteinyl-tRNA(Cys) + 23 L-Glutaminyl-tRNA(Gln) + 17 Glycyl-tRNA(Gly) + 6 L-Histidyl-tRNA(His) + 26 L-Isoleucyl-tRNA(Ile) + 50 L-Leucyl-tRNA(Leu) + 28 L-Lysine-tRNA (Lys) + 9 L-Methionyl-tRNA (Met) + 21 L-Phenylalanyl-tRNA(Phe) + 18 L-Prolyl-tRNA(Pro) + 41 L-Seryl-tRNA(Ser) + 21 L-Threonyl-tRNA(Thr) + 2 L-Tryptophanyl-tRNA(Trp) + 25 L-Valyl-tRNA(Val) + 23 L-Aspartyl-tRNA(Asp) + 29 L-Glutamyl-tRNA(Glu) → 1810 H+ + 1810 Phosphate + 905 ADP + 905 GDP + 17 tRNA(Tyr) + 25 tRNA(Ala) + 25 tRNA(Arg) + 37 tRNA(Asn) + 9 tRNA(Cys) + 23 tRNA(Gln) + 17 tRNA(Gly) + 6 tRNA(His) + 26 tRNA(Ile) + 50 tRNA(Leu) + 28 tRNA(Lys) + 9 tRNA(Met) + 21 tRNA(Phe) + 18 tRNA(Pro) + 41 tRNA(Ser) + 21 tRNA(Thr) + 2 tRNA(Trp) + 25 tRNA(Val) + 23 tRNA(Asp) + 29 tRNA (Glu) + PAS_chr1-4_0104_peptide in the cytoplasm. r_PAS_chr1-4_0104_peptide_translation, no gene assigned.
- 378 H2O + 189 ATP + 189 GTP + 3 L-Tyrosyl-tRNA(Tyr) + 4 L-Alanyl-tRNA(Ala) + 5 L-Arginyl-tRNA(Arg) + 3 L-Asparaginyl-tRNA(Asn) + L-Cysteinyl-tRNA(Cys) + 4 L-Glutaminyl-tRNA(Gln) + 2 Glycyl-tRNA(Gly) + 5 L-Histidyl-tRNA(His) + 7 L-Isoleucyl-tRNA(Ile) + 12 L-Leucyl-tRNA(Leu) + 9 L-Lysine-tRNA (Lys) + 4 L-Methionyl-tRNA (Met) + 3 L-Phenylalanyl-tRNA(Phe) + 4 L-Prolyl-tRNA(Pro) + 3 L-Seryl-tRNA(Ser) + 10 L-Threonyl-tRNA(Thr) + 2 L-Tryptophanyl-tRNA(Trp) + 2 L-Valyl-tRNA(Val) + 7 L-Aspartyl-tRNA(Asp) + 4 L-Glutamyl-tRNA(Glu) → 378 H+ + 378 Phosphate + 189 ADP + 189 GDP + 3 tRNA(Tyr) + 4 tRNA(Ala) + 5 tRNA(Arg) + 3 tRNA(Asn) + tRNA(Cys) + 4 tRNA(Gln) + 2 tRNA(Gly) + 5 tRNA(His) + 7 tRNA(Ile) + 12 tRNA(Leu) + 9 tRNA(Lys) + 4 tRNA(Met) + 3 tRNA(Phe) + 4 tRNA(Pro) + 3 tRNA(Ser) + 10 tRNA(Thr) + 2 tRNA(Trp) + 2 tRNA(Val) + 7 tRNA(Asp) + 4 tRNA (Glu) + PAS_chr1-4_0110_peptide in the cytoplasm. r_PAS_chr1-4_0110_peptide_translation, no gene assigned.
- 1726 H2O + 863 ATP + 863 GTP + 8 L-Tyrosyl-tRNA(Tyr) + 13 L-Alanyl-tRNA(Ala) + 18 L-Arginyl-tRNA(Arg) + 20 L-Asparaginyl-tRNA(Asn) + 6 L-Cysteinyl-tRNA(Cys) + 13 L-Glutaminyl-tRNA(Gln) + 29 Glycyl-tRNA(Gly) + 20 L-Histidyl-tRNA(His) + 36 L-Isoleucyl-tRNA(Ile) + 41 L-Leucyl-tRNA(Leu) + 26 L-Lysine-tRNA (Lys) + 8 L-Methionyl-tRNA (Met) + 16 L-Phenylalanyl-tRNA(Phe) + 25 L-Prolyl-tRNA(Pro) + 46 L-Seryl-tRNA(Ser) + 32 L-Threonyl-tRNA(Thr) + 4 L-Tryptophanyl-tRNA(Trp) + 33 L-Valyl-tRNA(Val) + 21 L-Aspartyl-tRNA(Asp) + 16 L-Glutamyl-tRNA(Glu) → 1726 H+ + 1726 Phosphate + 863 ADP + 863 GDP + 8 tRNA(Tyr) + 13 tRNA(Ala) + 18 tRNA(Arg) + 20 tRNA(Asn) + 6 tRNA(Cys) + 13 tRNA(Gln) + 29 tRNA(Gly) + 20 tRNA(His) + 36 tRNA(Ile) + 41 tRNA(Leu) + 26 tRNA(Lys) + 8 tRNA(Met) + 16 tRNA(Phe) + 25 tRNA(Pro) + 46 tRNA(Ser) + 32 tRNA(Thr) + 4 tRNA(Trp) + 33 tRNA(Val) + 21 tRNA(Asp) + 16 tRNA (Glu) + PAS_chr1-4_0124_peptide in the cytoplasm. r_PAS_chr1-4_0124_peptide_translation, no gene assigned.
- 1614 H2O + 807 ATP + 807 GTP + 10 L-Tyrosyl-tRNA(Tyr) + 24 L-Alanyl-tRNA(Ala) + 18 L-Arginyl-tRNA(Arg) + 15 L-Asparaginyl-tRNA(Asn) + 3 L-Cysteinyl-tRNA(Cys) + 10 L-Glutaminyl-tRNA(Gln) + 32 Glycyl-tRNA(Gly) + 11 L-Histidyl-tRNA(His) + 31 L-Isoleucyl-tRNA(Ile) + 38 L-Leucyl-tRNA(Leu) + 23 L-Lysine-tRNA (Lys) + 5 L-Methionyl-tRNA (Met) + 20 L-Phenylalanyl-tRNA(Phe) + 22 L-Prolyl-tRNA(Pro) + 32 L-Seryl-tRNA(Ser) + 21 L-Threonyl-tRNA(Thr) + 5 L-Tryptophanyl-tRNA(Trp) + 28 L-Valyl-tRNA(Val) + 30 L-Aspartyl-tRNA(Asp) + 25 L-Glutamyl-tRNA(Glu) → 1614 H+ + 1614 Phosphate + 807 ADP + 807 GDP + 10 tRNA(Tyr) + 24 tRNA(Ala) + 18 tRNA(Arg) + 15 tRNA(Asn) + 3 tRNA(Cys) + 10 tRNA(Gln) + 32 tRNA(Gly) + 11 tRNA(His) + 31 tRNA(Ile) + 38 tRNA(Leu) + 23 tRNA(Lys) + 5 tRNA(Met) + 20 tRNA(Phe) + 22 tRNA(Pro) + 32 tRNA(Ser) + 21 tRNA(Thr) + 5 tRNA(Trp) + 28 tRNA(Val) + 30 tRNA(Asp) + 25 tRNA (Glu) + PAS_chr1-4_0139_peptide in the cytoplasm. r_PAS_chr1-4_0139_peptide_translation, no gene assigned.
- 2234 H2O + 1117 ATP + 1117 GTP + 17 L-Tyrosyl-tRNA(Tyr) + 38 L-Alanyl-tRNA(Ala) + 14 L-Arginyl-tRNA(Arg) + 23 L-Asparaginyl-tRNA(Asn) + 10 L-Cysteinyl-tRNA(Cys) + 22 L-Glutaminyl-tRNA(Gln) + 36 Glycyl-tRNA(Gly) + 12 L-Histidyl-tRNA(His) + 33 L-Isoleucyl-tRNA(Ile) + 68 L-Leucyl-tRNA(Leu) + 39 L-Lysine-tRNA (Lys) + 12 L-Methionyl-tRNA (Met) + 26 L-Phenylalanyl-tRNA(Phe) + 23 L-Prolyl-tRNA(Pro) + 45 L-Seryl-tRNA(Ser) + 38 L-Threonyl-tRNA(Thr) + 9 L-Tryptophanyl-tRNA(Trp) + 36 L-Valyl-tRNA(Val) + 36 L-Aspartyl-tRNA(Asp) + 21 L-Glutamyl-tRNA(Glu) → 2234 H+ + 2234 Phosphate + 1117 ADP + 1117 GDP + 17 tRNA(Tyr) + 38 tRNA(Ala) + 14 tRNA(Arg) + 23 tRNA(Asn) + 10 tRNA(Cys) + 22 tRNA(Gln) + 36 tRNA(Gly) + 12 tRNA(His) + 33 tRNA(Ile) + 68 tRNA(Leu) + 39 tRNA(Lys) + 12 tRNA(Met) + 26 tRNA(Phe) + 23 tRNA(Pro) + 45 tRNA(Ser) + 38 tRNA(Thr) + 9 tRNA(Trp) + 36 tRNA(Val) + 36 tRNA(Asp) + 21 tRNA (Glu) + PAS_chr1-4_0141_peptide in the cytoplasm. r_PAS_chr1-4_0141_peptide_translation, no gene assigned.
- 1274 H2O + 637 ATP + 637 GTP + 16 L-Tyrosyl-tRNA(Tyr) + 17 L-Alanyl-tRNA(Ala) + 10 L-Arginyl-tRNA(Arg) + 15 L-Asparaginyl-tRNA(Asn) + 7 L-Cysteinyl-tRNA(Cys) + 12 L-Glutaminyl-tRNA(Gln) + 24 Glycyl-tRNA(Gly) + 5 L-Histidyl-tRNA(His) + 19 L-Isoleucyl-tRNA(Ile) + 28 L-Leucyl-tRNA(Leu) + 22 L-Lysine-tRNA (Lys) + 10 L-Methionyl-tRNA (Met) + 16 L-Phenylalanyl-tRNA(Phe) + 10 L-Prolyl-tRNA(Pro) + 16 L-Seryl-tRNA(Ser) + 20 L-Threonyl-tRNA(Thr) + 2 L-Tryptophanyl-tRNA(Trp) + 30 L-Valyl-tRNA(Val) + 22 L-Aspartyl-tRNA(Asp) + 17 L-Glutamyl-tRNA(Glu) → 1274 H+ + 1274 Phosphate + 637 ADP + 637 GDP + 16 tRNA(Tyr) + 17 tRNA(Ala) + 10 tRNA(Arg) + 15 tRNA(Asn) + 7 tRNA(Cys) + 12 tRNA(Gln) + 24 tRNA(Gly) + 5 tRNA(His) + 19 tRNA(Ile) + 28 tRNA(Leu) + 22 tRNA(Lys) + 10 tRNA(Met) + 16 tRNA(Phe) + 10 tRNA(Pro) + 16 tRNA(Ser) + 20 tRNA(Thr) + 2 tRNA(Trp) + 30 tRNA(Val) + 22 tRNA(Asp) + 17 tRNA (Glu) + PAS_chr1-4_0144_peptide in the cytoplasm. r_PAS_chr1-4_0144_peptide_translation, no gene assigned.
- 1390 H2O + 695 ATP + 695 GTP + 16 L-Tyrosyl-tRNA(Tyr) + 20 L-Alanyl-tRNA(Ala) + 10 L-Arginyl-tRNA(Arg) + 9 L-Asparaginyl-tRNA(Asn) + 8 L-Cysteinyl-tRNA(Cys) + 13 L-Glutaminyl-tRNA(Gln) + 23 Glycyl-tRNA(Gly) + 5 L-Histidyl-tRNA(His) + 36 L-Isoleucyl-tRNA(Ile) + 25 L-Leucyl-tRNA(Leu) + 24 L-Lysine-tRNA (Lys) + 7 L-Methionyl-tRNA (Met) + 19 L-Phenylalanyl-tRNA(Phe) + 13 L-Prolyl-tRNA(Pro) + 41 L-Seryl-tRNA(Ser) + 17 L-Threonyl-tRNA(Thr) + L-Tryptophanyl-tRNA(Trp) + 25 L-Valyl-tRNA(Val) + 14 L-Aspartyl-tRNA(Asp) + 21 L-Glutamyl-tRNA(Glu) → 1390 H+ + 1390 Phosphate + 695 ADP + 695 GDP + 16 tRNA(Tyr) + 20 tRNA(Ala) + 10 tRNA(Arg) + 9 tRNA(Asn) + 8 tRNA(Cys) + 13 tRNA(Gln) + 23 tRNA(Gly) + 5 tRNA(His) + 36 tRNA(Ile) + 25 tRNA(Leu) + 24 tRNA(Lys) + 7 tRNA(Met) + 19 tRNA(Phe) + 13 tRNA(Pro) + 41 tRNA(Ser) + 17 tRNA(Thr) + tRNA(Trp) + 25 tRNA(Val) + 14 tRNA(Asp) + 21 tRNA (Glu) + PAS_chr1-4_0149_peptide in the cytoplasm. r_PAS_chr1-4_0149_peptide_translation, no gene assigned.
- 2722 H2O + 1361 ATP + 1361 GTP + 24 L-Tyrosyl-tRNA(Tyr) + 65 L-Alanyl-tRNA(Ala) + 24 L-Arginyl-tRNA(Arg) + 29 L-Asparaginyl-tRNA(Asn) + 2 L-Cysteinyl-tRNA(Cys) + 25 L-Glutaminyl-tRNA(Gln) + 62 Glycyl-tRNA(Gly) + 18 L-Histidyl-tRNA(His) + 37 L-Isoleucyl-tRNA(Ile) + 65 L-Leucyl-tRNA(Leu) + 38 L-Lysine-tRNA (Lys) + 9 L-Methionyl-tRNA (Met) + 31 L-Phenylalanyl-tRNA(Phe) + 39 L-Prolyl-tRNA(Pro) + 47 L-Seryl-tRNA(Ser) + 38 L-Threonyl-tRNA(Thr) + 9 L-Tryptophanyl-tRNA(Trp) + 43 L-Valyl-tRNA(Val) + 36 L-Aspartyl-tRNA(Asp) + 39 L-Glutamyl-tRNA(Glu) → 2722 H+ + 2722 Phosphate + 1361 ADP + 1361 GDP + 24 tRNA(Tyr) + 65 tRNA(Ala) + 24 tRNA(Arg) + 29 tRNA(Asn) + 2 tRNA(Cys) + 25 tRNA(Gln) + 62 tRNA(Gly) + 18 tRNA(His) + 37 tRNA(Ile) + 65 tRNA(Leu) + 38 tRNA(Lys) + 9 tRNA(Met) + 31 tRNA(Phe) + 39 tRNA(Pro) + 47 tRNA(Ser) + 38 tRNA(Thr) + 9 tRNA(Trp) + 43 tRNA(Val) + 36 tRNA(Asp) + 39 tRNA (Glu) + PAS_chr1-4_0150_peptide in the cytoplasm. r_PAS_chr1-4_0150_peptide_translation, no gene assigned.
- 5606 H2O + 2803 ATP + 2803 GTP + 51 L-Tyrosyl-tRNA(Tyr) + 92 L-Alanyl-tRNA(Ala) + 65 L-Arginyl-tRNA(Arg) + 61 L-Asparaginyl-tRNA(Asn) + 7 L-Cysteinyl-tRNA(Cys) + 54 L-Glutaminyl-tRNA(Gln) + 91 Glycyl-tRNA(Gly) + 25 L-Histidyl-tRNA(His) + 84 L-Isoleucyl-tRNA(Ile) + 153 L-Leucyl-tRNA(Leu) + 90 L-Lysine-tRNA (Lys) + 17 L-Methionyl-tRNA (Met) + 54 L-Phenylalanyl-tRNA(Phe) + 74 L-Prolyl-tRNA(Pro) + 99 L-Seryl-tRNA(Ser) + 86 L-Threonyl-tRNA(Thr) + 14 L-Tryptophanyl-tRNA(Trp) + 101 L-Valyl-tRNA(Val) + 102 L-Aspartyl-tRNA(Asp) + 81 L-Glutamyl-tRNA(Glu) → 5606 H+ + 5606 Phosphate + 2803 ADP + 2803 GDP + 51 tRNA(Tyr) + 92 tRNA(Ala) + 65 tRNA(Arg) + 61 tRNA(Asn) + 7 tRNA(Cys) + 54 tRNA(Gln) + 91 tRNA(Gly) + 25 tRNA(His) + 84 tRNA(Ile) + 153 tRNA(Leu) + 90 tRNA(Lys) + 17 tRNA(Met) + 54 tRNA(Phe) + 74 tRNA(Pro) + 99 tRNA(Ser) + 86 tRNA(Thr) + 14 tRNA(Trp) + 101 tRNA(Val) + 102 tRNA(Asp) + 81 tRNA (Glu) + PAS_chr1-4_0153_peptide in the cytoplasm. r_PAS_chr1-4_0153_peptide_translation, no gene assigned.
- 3378 H2O + 1689 ATP + 1689 GTP + 26 L-Tyrosyl-tRNA(Tyr) + 80 L-Alanyl-tRNA(Ala) + 34 L-Arginyl-tRNA(Arg) + 25 L-Asparaginyl-tRNA(Asn) + 14 L-Cysteinyl-tRNA(Cys) + 36 L-Glutaminyl-tRNA(Gln) + 51 Glycyl-tRNA(Gly) + 13 L-Histidyl-tRNA(His) + 44 L-Isoleucyl-tRNA(Ile) + 82 L-Leucyl-tRNA(Leu) + 54 L-Lysine-tRNA (Lys) + 15 L-Methionyl-tRNA (Met) + 27 L-Phenylalanyl-tRNA(Phe) + 40 L-Prolyl-tRNA(Pro) + 60 L-Seryl-tRNA(Ser) + 52 L-Threonyl-tRNA(Thr) + 3 L-Tryptophanyl-tRNA(Trp) + 75 L-Valyl-tRNA(Val) + 51 L-Aspartyl-tRNA(Asp) + 62 L-Glutamyl-tRNA(Glu) → 3378 H+ + 3378 Phosphate + 1689 ADP + 1689 GDP + 26 tRNA(Tyr) + 80 tRNA(Ala) + 34 tRNA(Arg) + 25 tRNA(Asn) + 14 tRNA(Cys) + 36 tRNA(Gln) + 51 tRNA(Gly) + 13 tRNA(His) + 44 tRNA(Ile) + 82 tRNA(Leu) + 54 tRNA(Lys) + 15 tRNA(Met) + 27 tRNA(Phe) + 40 tRNA(Pro) + 60 tRNA(Ser) + 52 tRNA(Thr) + 3 tRNA(Trp) + 75 tRNA(Val) + 51 tRNA(Asp) + 62 tRNA (Glu) + PAS_chr1-4_0160_peptide in the cytoplasm. r_PAS_chr1-4_0160_peptide_translation, no gene assigned.
- 1662 H2O + 831 ATP + 831 GTP + 16 L-Tyrosyl-tRNA(Tyr) + 18 L-Alanyl-tRNA(Ala) + 20 L-Arginyl-tRNA(Arg) + 23 L-Asparaginyl-tRNA(Asn) + 7 L-Cysteinyl-tRNA(Cys) + 17 L-Glutaminyl-tRNA(Gln) + 23 Glycyl-tRNA(Gly) + 18 L-Histidyl-tRNA(His) + 27 L-Isoleucyl-tRNA(Ile) + 34 L-Leucyl-tRNA(Leu) + 28 L-Lysine-tRNA (Lys) + 11 L-Methionyl-tRNA (Met) + 9 L-Phenylalanyl-tRNA(Phe) + 30 L-Prolyl-tRNA(Pro) + 37 L-Seryl-tRNA(Ser) + 15 L-Threonyl-tRNA(Thr) + 3 L-Tryptophanyl-tRNA(Trp) + 29 L-Valyl-tRNA(Val) + 26 L-Aspartyl-tRNA(Asp) + 24 L-Glutamyl-tRNA(Glu) → 1662 H+ + 1662 Phosphate + 831 ADP + 831 GDP + 16 tRNA(Tyr) + 18 tRNA(Ala) + 20 tRNA(Arg) + 23 tRNA(Asn) + 7 tRNA(Cys) + 17 tRNA(Gln) + 23 tRNA(Gly) + 18 tRNA(His) + 27 tRNA(Ile) + 34 tRNA(Leu) + 28 tRNA(Lys) + 11 tRNA(Met) + 9 tRNA(Phe) + 30 tRNA(Pro) + 37 tRNA(Ser) + 15 tRNA(Thr) + 3 tRNA(Trp) + 29 tRNA(Val) + 26 tRNA(Asp) + 24 tRNA (Glu) + PAS_chr1-4_0181_peptide in the cytoplasm. r_PAS_chr1-4_0181_peptide_translation, no gene assigned.
- 690 H2O + 345 ATP + 345 GTP + 7 L-Tyrosyl-tRNA(Tyr) + 7 L-Alanyl-tRNA(Ala) + 9 L-Arginyl-tRNA(Arg) + 10 L-Asparaginyl-tRNA(Asn) + 5 L-Glutaminyl-tRNA(Gln) + 11 Glycyl-tRNA(Gly) + 3 L-Histidyl-tRNA(His) + 8 L-Isoleucyl-tRNA(Ile) + 27 L-Leucyl-tRNA(Leu) + 13 L-Lysine-tRNA (Lys) + 6 L-Methionyl-tRNA (Met) + 4 L-Phenylalanyl-tRNA(Phe) + 6 L-Prolyl-tRNA(Pro) + 8 L-Seryl-tRNA(Ser) + 10 L-Threonyl-tRNA(Thr) + 2 L-Tryptophanyl-tRNA(Trp) + 19 L-Valyl-tRNA(Val) + 11 L-Aspartyl-tRNA(Asp) + 6 L-Glutamyl-tRNA(Glu) → 690 H+ + 690 Phosphate + 345 ADP + 345 GDP + 7 tRNA(Tyr) + 7 tRNA(Ala) + 9 tRNA(Arg) + 10 tRNA(Asn) + 5 tRNA(Gln) + 11 tRNA(Gly) + 3 tRNA(His) + 8 tRNA(Ile) + 27 tRNA(Leu) + 13 tRNA(Lys) + 6 tRNA(Met) + 4 tRNA(Phe) + 6 tRNA(Pro) + 8 tRNA(Ser) + 10 tRNA(Thr) + 2 tRNA(Trp) + 19 tRNA(Val) + 11 tRNA(Asp) + 6 tRNA (Glu) + PAS_chr1-4_0187_peptide in the cytoplasm. r_PAS_chr1-4_0187_peptide_translation, no gene assigned.
- 1586 H2O + 793 ATP + 793 GTP + 16 L-Tyrosyl-tRNA(Tyr) + 25 L-Alanyl-tRNA(Ala) + 12 L-Arginyl-tRNA(Arg) + 19 L-Asparaginyl-tRNA(Asn) + 2 L-Cysteinyl-tRNA(Cys) + 24 L-Glutaminyl-tRNA(Gln) + 21 Glycyl-tRNA(Gly) + 6 L-Histidyl-tRNA(His) + 26 L-Isoleucyl-tRNA(Ile) + 37 L-Leucyl-tRNA(Leu) + 30 L-Lysine-tRNA (Lys) + 6 L-Methionyl-tRNA (Met) + 21 L-Phenylalanyl-tRNA(Phe) + 19 L-Prolyl-tRNA(Pro) + 24 L-Seryl-tRNA(Ser) + 24 L-Threonyl-tRNA(Thr) + 5 L-Tryptophanyl-tRNA(Trp) + 32 L-Valyl-tRNA(Val) + 14 L-Aspartyl-tRNA(Asp) + 33 L-Glutamyl-tRNA(Glu) → 1586 H+ + 1586 Phosphate + 793 ADP + 793 GDP + 16 tRNA(Tyr) + 25 tRNA(Ala) + 12 tRNA(Arg) + 19 tRNA(Asn) + 2 tRNA(Cys) + 24 tRNA(Gln) + 21 tRNA(Gly) + 6 tRNA(His) + 26 tRNA(Ile) + 37 tRNA(Leu) + 30 tRNA(Lys) + 6 tRNA(Met) + 21 tRNA(Phe) + 19 tRNA(Pro) + 24 tRNA(Ser) + 24 tRNA(Thr) + 5 tRNA(Trp) + 32 tRNA(Val) + 14 tRNA(Asp) + 33 tRNA (Glu) + PAS_chr1-4_0188_peptide in the cytoplasm. r_PAS_chr1-4_0188_peptide_translation, no gene assigned.
- 2314 H2O + 1157 ATP + 1157 GTP + 27 L-Tyrosyl-tRNA(Tyr) + 48 L-Alanyl-tRNA(Ala) + 21 L-Arginyl-tRNA(Arg) + 16 L-Asparaginyl-tRNA(Asn) + 10 L-Cysteinyl-tRNA(Cys) + 16 L-Glutaminyl-tRNA(Gln) + 50 Glycyl-tRNA(Gly) + 8 L-Histidyl-tRNA(His) + 49 L-Isoleucyl-tRNA(Ile) + 60 L-Leucyl-tRNA(Leu) + 17 L-Lysine-tRNA (Lys) + 17 L-Methionyl-tRNA (Met) + 44 L-Phenylalanyl-tRNA(Phe) + 34 L-Prolyl-tRNA(Pro) + 46 L-Seryl-tRNA(Ser) + 27 L-Threonyl-tRNA(Thr) + 10 L-Tryptophanyl-tRNA(Trp) + 35 L-Valyl-tRNA(Val) + 18 L-Aspartyl-tRNA(Asp) + 25 L-Glutamyl-tRNA(Glu) → 2314 H+ + 2314 Phosphate + 1157 ADP + 1157 GDP + 27 tRNA(Tyr) + 48 tRNA(Ala) + 21 tRNA(Arg) + 16 tRNA(Asn) + 10 tRNA(Cys) + 16 tRNA(Gln) + 50 tRNA(Gly) + 8 tRNA(His) + 49 tRNA(Ile) + 60 tRNA(Leu) + 17 tRNA(Lys) + 17 tRNA(Met) + 44 tRNA(Phe) + 34 tRNA(Pro) + 46 tRNA(Ser) + 27 tRNA(Thr) + 10 tRNA(Trp) + 35 tRNA(Val) + 18 tRNA(Asp) + 25 tRNA (Glu) + PAS_chr1-4_0194_peptide in the cytoplasm. r_PAS_chr1-4_0194_peptide_translation, no gene assigned.
- 1258 H2O + 629 ATP + 629 GTP + 10 L-Tyrosyl-tRNA(Tyr) + 18 L-Alanyl-tRNA(Ala) + 16 L-Arginyl-tRNA(Arg) + 15 L-Asparaginyl-tRNA(Asn) + 3 L-Cysteinyl-tRNA(Cys) + 11 L-Glutaminyl-tRNA(Gln) + 16 Glycyl-tRNA(Gly) + 4 L-Histidyl-tRNA(His) + 17 L-Isoleucyl-tRNA(Ile) + 33 L-Leucyl-tRNA(Leu) + 17 L-Lysine-tRNA (Lys) + 7 L-Methionyl-tRNA (Met) + 12 L-Phenylalanyl-tRNA(Phe) + 12 L-Prolyl-tRNA(Pro) + 25 L-Seryl-tRNA(Ser) + 24 L-Threonyl-tRNA(Thr) + 2 L-Tryptophanyl-tRNA(Trp) + 32 L-Valyl-tRNA(Val) + 14 L-Aspartyl-tRNA(Asp) + 26 L-Glutamyl-tRNA(Glu) → 1258 H+ + 1258 Phosphate + 629 ADP + 629 GDP + 10 tRNA(Tyr) + 18 tRNA(Ala) + 16 tRNA(Arg) + 15 tRNA(Asn) + 3 tRNA(Cys) + 11 tRNA(Gln) + 16 tRNA(Gly) + 4 tRNA(His) + 17 tRNA(Ile) + 33 tRNA(Leu) + 17 tRNA(Lys) + 7 tRNA(Met) + 12 tRNA(Phe) + 12 tRNA(Pro) + 25 tRNA(Ser) + 24 tRNA(Thr) + 2 tRNA(Trp) + 32 tRNA(Val) + 14 tRNA(Asp) + 26 tRNA (Glu) + PAS_chr1-4_0198_peptide in the cytoplasm. r_PAS_chr1-4_0198_peptide_translation, no gene assigned.
- 658 H2O + 329 ATP + 329 GTP + 4 L-Tyrosyl-tRNA(Tyr) + 13 L-Alanyl-tRNA(Ala) + 9 L-Arginyl-tRNA(Arg) + 4 L-Asparaginyl-tRNA(Asn) + 2 L-Cysteinyl-tRNA(Cys) + 12 L-Glutaminyl-tRNA(Gln) + 8 Glycyl-tRNA(Gly) + L-Histidyl-tRNA(His) + 8 L-Isoleucyl-tRNA(Ile) + 13 L-Leucyl-tRNA(Leu) + 9 L-Lysine-tRNA (Lys) + 6 L-Methionyl-tRNA (Met) + 7 L-Phenylalanyl-tRNA(Phe) + 11 L-Prolyl-tRNA(Pro) + 12 L-Seryl-tRNA(Ser) + 9 L-Threonyl-tRNA(Thr) + L-Tryptophanyl-tRNA(Trp) + 10 L-Valyl-tRNA(Val) + 8 L-Aspartyl-tRNA(Asp) + 17 L-Glutamyl-tRNA(Glu) → 658 H+ + 658 Phosphate + 329 ADP + 329 GDP + 4 tRNA(Tyr) + 13 tRNA(Ala) + 9 tRNA(Arg) + 4 tRNA(Asn) + 2 tRNA(Cys) + 12 tRNA(Gln) + 8 tRNA(Gly) + tRNA(His) + 8 tRNA(Ile) + 13 tRNA(Leu) + 9 tRNA(Lys) + 6 tRNA(Met) + 7 tRNA(Phe) + 11 tRNA(Pro) + 12 tRNA(Ser) + 9 tRNA(Thr) + tRNA(Trp) + 10 tRNA(Val) + 8 tRNA(Asp) + 17 tRNA (Glu) + PAS_chr1-4_0207_peptide in the cytoplasm. r_PAS_chr1-4_0207_peptide_translation, no gene assigned.
- 2042 H2O + 1021 ATP + 1021 GTP + 14 L-Tyrosyl-tRNA(Tyr) + 32 L-Alanyl-tRNA(Ala) + 33 L-Arginyl-tRNA(Arg) + 31 L-Asparaginyl-tRNA(Asn) + 5 L-Cysteinyl-tRNA(Cys) + 19 L-Glutaminyl-tRNA(Gln) + 31 Glycyl-tRNA(Gly) + 11 L-Histidyl-tRNA(His) + 35 L-Isoleucyl-tRNA(Ile) + 30 L-Leucyl-tRNA(Leu) + 43 L-Lysine-tRNA (Lys) + 16 L-Methionyl-tRNA (Met) + 23 L-Phenylalanyl-tRNA(Phe) + 29 L-Prolyl-tRNA(Pro) + 28 L-Seryl-tRNA(Ser) + 25 L-Threonyl-tRNA(Thr) + 5 L-Tryptophanyl-tRNA(Trp) + 24 L-Valyl-tRNA(Val) + 29 L-Aspartyl-tRNA(Asp) + 47 L-Glutamyl-tRNA(Glu) → 2042 H+ + 2042 Phosphate + 1021 ADP + 1021 GDP + 14 tRNA(Tyr) + 32 tRNA(Ala) + 33 tRNA(Arg) + 31 tRNA(Asn) + 5 tRNA(Cys) + 19 tRNA(Gln) + 31 tRNA(Gly) + 11 tRNA(His) + 35 tRNA(Ile) + 30 tRNA(Leu) + 43 tRNA(Lys) + 16 tRNA(Met) + 23 tRNA(Phe) + 29 tRNA(Pro) + 28 tRNA(Ser) + 25 tRNA(Thr) + 5 tRNA(Trp) + 24 tRNA(Val) + 29 tRNA(Asp) + 47 tRNA (Glu) + PAS_chr1-4_0212_peptide in the cytoplasm. r_PAS_chr1-4_0212_peptide_translation, no gene assigned.
- 2366 H2O + 1183 ATP + 1183 GTP + 23 L-Tyrosyl-tRNA(Tyr) + 25 L-Alanyl-tRNA(Ala) + 31 L-Arginyl-tRNA(Arg) + 39 L-Asparaginyl-tRNA(Asn) + 5 L-Cysteinyl-tRNA(Cys) + 18 L-Glutaminyl-tRNA(Gln) + 25 Glycyl-tRNA(Gly) + 9 L-Histidyl-tRNA(His) + 44 L-Isoleucyl-tRNA(Ile) + 71 L-Leucyl-tRNA(Leu) + 52 L-Lysine-tRNA (Lys) + 12 L-Methionyl-tRNA (Met) + 22 L-Phenylalanyl-tRNA(Phe) + 21 L-Prolyl-tRNA(Pro) + 47 L-Seryl-tRNA(Ser) + 33 L-Threonyl-tRNA(Thr) + 5 L-Tryptophanyl-tRNA(Trp) + 36 L-Valyl-tRNA(Val) + 40 L-Aspartyl-tRNA(Asp) + 33 L-Glutamyl-tRNA(Glu) → 2366 H+ + 2366 Phosphate + 1183 ADP + 1183 GDP + 23 tRNA(Tyr) + 25 tRNA(Ala) + 31 tRNA(Arg) + 39 tRNA(Asn) + 5 tRNA(Cys) + 18 tRNA(Gln) + 25 tRNA(Gly) + 9 tRNA(His) + 44 tRNA(Ile) + 71 tRNA(Leu) + 52 tRNA(Lys) + 12 tRNA(Met) + 22 tRNA(Phe) + 21 tRNA(Pro) + 47 tRNA(Ser) + 33 tRNA(Thr) + 5 tRNA(Trp) + 36 tRNA(Val) + 40 tRNA(Asp) + 33 tRNA (Glu) + PAS_chr1-4_0215_peptide in the cytoplasm. r_PAS_chr1-4_0215_peptide_translation, no gene assigned.
- 1446 H2O + 723 ATP + 723 GTP + 9 L-Tyrosyl-tRNA(Tyr) + 37 L-Alanyl-tRNA(Ala) + 16 L-Arginyl-tRNA(Arg) + 14 L-Asparaginyl-tRNA(Asn) + 4 L-Cysteinyl-tRNA(Cys) + 11 L-Glutaminyl-tRNA(Gln) + 27 Glycyl-tRNA(Gly) + 7 L-Histidyl-tRNA(His) + 21 L-Isoleucyl-tRNA(Ile) + 34 L-Leucyl-tRNA(Leu) + 26 L-Lysine-tRNA (Lys) + 10 L-Methionyl-tRNA (Met) + 7 L-Phenylalanyl-tRNA(Phe) + 14 L-Prolyl-tRNA(Pro) + 25 L-Seryl-tRNA(Ser) + 20 L-Threonyl-tRNA(Thr) + 2 L-Tryptophanyl-tRNA(Trp) + 30 L-Valyl-tRNA(Val) + 26 L-Aspartyl-tRNA(Asp) + 21 L-Glutamyl-tRNA(Glu) → 1446 H+ + 1446 Phosphate + 723 ADP + 723 GDP + 9 tRNA(Tyr) + 37 tRNA(Ala) + 16 tRNA(Arg) + 14 tRNA(Asn) + 4 tRNA(Cys) + 11 tRNA(Gln) + 27 tRNA(Gly) + 7 tRNA(His) + 21 tRNA(Ile) + 34 tRNA(Leu) + 26 tRNA(Lys) + 10 tRNA(Met) + 7 tRNA(Phe) + 14 tRNA(Pro) + 25 tRNA(Ser) + 20 tRNA(Thr) + 2 tRNA(Trp) + 30 tRNA(Val) + 26 tRNA(Asp) + 21 tRNA (Glu) + PAS_chr1-4_0218_peptide in the cytoplasm. r_PAS_chr1-4_0218_peptide_translation, no gene assigned.
- 1102 H2O + 551 ATP + 551 GTP + 7 L-Tyrosyl-tRNA(Tyr) + 18 L-Alanyl-tRNA(Ala) + 15 L-Arginyl-tRNA(Arg) + 9 L-Asparaginyl-tRNA(Asn) + 3 L-Cysteinyl-tRNA(Cys) + 17 L-Glutaminyl-tRNA(Gln) + 16 Glycyl-tRNA(Gly) + 6 L-Histidyl-tRNA(His) + 16 L-Isoleucyl-tRNA(Ile) + 30 L-Leucyl-tRNA(Leu) + 22 L-Lysine-tRNA (Lys) + 9 L-Methionyl-tRNA (Met) + 10 L-Phenylalanyl-tRNA(Phe) + 13 L-Prolyl-tRNA(Pro) + 13 L-Seryl-tRNA(Ser) + 10 L-Threonyl-tRNA(Thr) + 4 L-Tryptophanyl-tRNA(Trp) + 20 L-Valyl-tRNA(Val) + 18 L-Aspartyl-tRNA(Asp) + 19 L-Glutamyl-tRNA(Glu) → 1102 H+ + 1102 Phosphate + 551 ADP + 551 GDP + 7 tRNA(Tyr) + 18 tRNA(Ala) + 15 tRNA(Arg) + 9 tRNA(Asn) + 3 tRNA(Cys) + 17 tRNA(Gln) + 16 tRNA(Gly) + 6 tRNA(His) + 16 tRNA(Ile) + 30 tRNA(Leu) + 22 tRNA(Lys) + 9 tRNA(Met) + 10 tRNA(Phe) + 13 tRNA(Pro) + 13 tRNA(Ser) + 10 tRNA(Thr) + 4 tRNA(Trp) + 20 tRNA(Val) + 18 tRNA(Asp) + 19 tRNA (Glu) + PAS_chr1-4_0222_peptide in the cytoplasm. r_PAS_chr1-4_0222_peptide_translation, no gene assigned.
- 4406 H2O + 2203 ATP + 2203 GTP + 35 L-Tyrosyl-tRNA(Tyr) + 59 L-Alanyl-tRNA(Ala) + 50 L-Arginyl-tRNA(Arg) + 50 L-Asparaginyl-tRNA(Asn) + 19 L-Cysteinyl-tRNA(Cys) + 49 L-Glutaminyl-tRNA(Gln) + 55 Glycyl-tRNA(Gly) + 22 L-Histidyl-tRNA(His) + 84 L-Isoleucyl-tRNA(Ile) + 125 L-Leucyl-tRNA(Leu) + 58 L-Lysine-tRNA (Lys) + 29 L-Methionyl-tRNA (Met) + 50 L-Phenylalanyl-tRNA(Phe) + 33 L-Prolyl-tRNA(Pro) + 95 L-Seryl-tRNA(Ser) + 72 L-Threonyl-tRNA(Thr) + 13 L-Tryptophanyl-tRNA(Trp) + 81 L-Valyl-tRNA(Val) + 66 L-Aspartyl-tRNA(Asp) + 56 L-Glutamyl-tRNA(Glu) → 4406 H+ + 4406 Phosphate + 2203 ADP + 2203 GDP + 35 tRNA(Tyr) + 59 tRNA(Ala) + 50 tRNA(Arg) + 50 tRNA(Asn) + 19 tRNA(Cys) + 49 tRNA(Gln) + 55 tRNA(Gly) + 22 tRNA(His) + 84 tRNA(Ile) + 125 tRNA(Leu) + 58 tRNA(Lys) + 29 tRNA(Met) + 50 tRNA(Phe) + 33 tRNA(Pro) + 95 tRNA(Ser) + 72 tRNA(Thr) + 13 tRNA(Trp) + 81 tRNA(Val) + 66 tRNA(Asp) + 56 tRNA (Glu) + PAS_chr1-4_0233_peptide in the cytoplasm. r_PAS_chr1-4_0233_peptide_translation, no gene assigned.
- 1194 H2O + 597 ATP + 597 GTP + 6 L-Tyrosyl-tRNA(Tyr) + 19 L-Alanyl-tRNA(Ala) + 12 L-Arginyl-tRNA(Arg) + 9 L-Asparaginyl-tRNA(Asn) + 7 L-Cysteinyl-tRNA(Cys) + 11 L-Glutaminyl-tRNA(Gln) + 22 Glycyl-tRNA(Gly) + 3 L-Histidyl-tRNA(His) + 19 L-Isoleucyl-tRNA(Ile) + 38 L-Leucyl-tRNA(Leu) + 23 L-Lysine-tRNA (Lys) + 6 L-Methionyl-tRNA (Met) + 8 L-Phenylalanyl-tRNA(Phe) + 15 L-Prolyl-tRNA(Pro) + 19 L-Seryl-tRNA(Ser) + 14 L-Threonyl-tRNA(Thr) + L-Tryptophanyl-tRNA(Trp) + 24 L-Valyl-tRNA(Val) + 19 L-Aspartyl-tRNA(Asp) + 23 L-Glutamyl-tRNA(Glu) → 1194 H+ + 1194 Phosphate + 597 ADP + 597 GDP + 6 tRNA(Tyr) + 19 tRNA(Ala) + 12 tRNA(Arg) + 9 tRNA(Asn) + 7 tRNA(Cys) + 11 tRNA(Gln) + 22 tRNA(Gly) + 3 tRNA(His) + 19 tRNA(Ile) + 38 tRNA(Leu) + 23 tRNA(Lys) + 6 tRNA(Met) + 8 tRNA(Phe) + 15 tRNA(Pro) + 19 tRNA(Ser) + 14 tRNA(Thr) + tRNA(Trp) + 24 tRNA(Val) + 19 tRNA(Asp) + 23 tRNA (Glu) + PAS_chr1-4_0234_peptide in the cytoplasm. r_PAS_chr1-4_0234_peptide_translation, no gene assigned.